A KEGG organism pathway
Organism: Chloroflexus aurantiacus Y-400-fl (Prokaryotes > Bacteria > Chloroflexota > Chloroflexus) (part 7 of 8)
Projected from a reference pathway through KEGG orthologs, so not all of it need apply to this organism.

Further reactions:
  (S)-3-Methyl-2-oxopentanoic acid <=> [Dihydrolipoyllysine-residue (2-methylpropanoyl)transferase] S-(2-methylbutanoyl)dihydrolipoyllysine. (S)-3-Methyl-2-oxopentanoic acid + Enzyme N6-(lipoyl)lysine <=> [Dihydrolipoyllysine-residue (2-methylpropanoyl)transferase] S-(2-methylbutanoyl)dihydrolipoyllysine + CO2 (R04225, EC 1.2.4.4). Catalysed by 2-oxoisovalerate dehydrogenase E1 component subunit alpha: Chy400_1834; 2-oxoisovalerate dehydrogenase E1 component subunit beta: Chy400_1833.
  (S)-2-Methylbutanoyl-CoA <=> [Dihydrolipoyllysine-residue (2-methylpropanoyl)transferase] S-(2-methylbutanoyl)dihydrolipoyllysine. (S)-2-Methylbutanoyl-CoA + Enzyme N6-(dihydrolipoyl)lysine <=> CoA + [Dihydrolipoyllysine-residue (2-methylpropanoyl)transferase] S-(2-methylbutanoyl)dihydrolipoyllysine (R03174, EC 2.3.1.168). Catalysed by 2-oxoisovalerate dehydrogenase E2 component (dihydrolipoyl transacylase): Chy400_1832.
  D-Fructose <=> D-Fructose 6-phosphate. ATP + D-Fructose <=> ADP + D-Fructose 6-phosphate (R00760, EC 2.7.1.4). Catalysed by fructokinase: Chy400_0621.
  D-Fructose 1-phosphate <=> D-Fructose 1,6-bisphosphate. ATP + D-Fructose 1-phosphate <=> ADP + D-Fructose 1,6-bisphosphate (R13203, EC 2.7.1.56). Catalysed by 1-phosphofructokinase: Chy400_0868.
  D-Fructose <=> D-Fructose 1-phosphate. Protein N(pi)-phospho-L-histidine + D-Fructose <=> Protein histidine + D-Fructose 1-phosphate (R03232, EC 2.7.1.202). Catalysed by fructose PTS system EIIBC or EIIC component: Chy400_0869.
  beta-D-Glucose <=> beta-D-Glucose 6-phosphate. ATP + beta-D-Glucose <=> ADP + beta-D-Glucose 6-phosphate (R01600, EC 2.7.1.2). Catalysed by glucokinase: Chy400_3451.
  CMP <=> Cytidine. CMP + H2O <=> Cytidine + Orthophosphate (R00511, EC 3.1.3.5). Catalysed by 5'/3'-nucleotidase: Chy400_2898, Chy400_4110; 5'-nucleotidase / UDP-sugar diphosphatase: Chy400_3519.
  Cytidine <=> Uridine. Cytidine + H2O <=> Uridine + Ammonia (R01878, EC 3.5.4.5). Catalysed by cytidine deaminase: Chy400_2365.
  Uracil <=> Pseudouridine 5'-phosphate. Uracil + D-Ribose 5-phosphate <=> Pseudouridine 5'-phosphate + H2O (R01055, EC 4.2.1.70). Catalysed by pseudouridylate synthase: Chy400_2196.
  Cytidine <=> Cytosine. Cytidine + Orthophosphate <=> Cytosine + alpha-D-Ribose 1-phosphate (R02296, EC 2.4.2.2). Catalysed by pyrimidine-nucleoside phosphorylase: Chy400_0507.
  CMP <=> Cytidine. ATP + Cytidine <=> ADP + CMP (R00513, EC 2.7.1.48). Catalysed by uridine kinase: Chy400_1844.
  CMP <=> Cytidine. UTP + Cytidine <=> UDP + CMP (R00516). Catalysed by uridine kinase: Chy400_1844.
  CMP <=> Cytidine. GTP + Cytidine <=> GDP + CMP (R00517, EC 2.7.1.48). Catalysed by uridine kinase: Chy400_1844.
  CMP <=> Cytidine. dATP + Cytidine <=> dADP + CMP (R01548). Catalysed by uridine kinase: Chy400_1844.
  CMP <=> Cytidine. dGTP + Cytidine <=> dGDP + CMP (R02091). Catalysed by uridine kinase: Chy400_1844.
  CMP <=> Cytidine. dCTP + Cytidine <=> dCDP + CMP (R02371). Catalysed by uridine kinase: Chy400_1844.
  CMP <=> Cytidine. dUTP + Cytidine <=> dUDP + CMP (R02372). Catalysed by uridine kinase: Chy400_1844.
  CDP <=> CMP. ATP + CMP <=> ADP + CDP (R00512, EC 2.7.4.25). Catalysed by CMP/dCMP kinase: Chy400_1061.
  dCTP <=> dUTP. dCTP + H2O <=> dUTP + Ammonia (R02325, EC 3.5.4.13). Catalysed by dCTP deaminase: Chy400_1081.
  dUDP <=> dUMP. ATP + dUMP <=> ADP + dUDP (R02098, EC 2.7.4.9). Catalysed by dTMP kinase: Chy400_2407.
  5-Aminopentanoate <=> D-Proline (R02825, EC 1.21.4.1). Catalysed by D-proline reductase (dithiol) PrdB: Chy400_0055.
  Glutaryl-CoA <=> Glutaconyl-1-CoA. Glutaryl-CoA + Acceptor <=> Glutaconyl-1-CoA + Reduced acceptor (R05579, EC 1.3.99.32). Catalysed by glutaryl-CoA dehydrogenase (non-decarboxylating): Chy400_2879.
  Glutaconyl-1-CoA <=> Crotonoyl-CoA. Glutaconyl-1-CoA <=> Crotonoyl-CoA + CO2 (R03028, EC 1.3.8.6, 7.2.4.5). Catalysed by carboxybiotin decarboxylase: Chy400_3298, Chy400_3694.
  L-Serine <=> 5,10-Methylenetetrahydromethanopterin. L-Serine + 5,6,7,8-Tetrahydromethanopterin <=> 5,10-Methylenetetrahydromethanopterin + Glycine + H2O (R09099, EC 2.1.2.1). Catalysed by glycine hydroxymethyltransferase: Chy400_2744.
  D-Glycerate <=> 2-Hydroxy-3-oxopropanoate. D-Glycerate + NAD+ <=> 2-Hydroxy-3-oxopropanoate + NADH + H+ (R01745, EC 1.1.1.60). Catalysed by 2-hydroxy-3-oxopropionate reductase: Chy400_3607.
  D-Glycerate <=> 2-Hydroxy-3-oxopropanoate. D-Glycerate + NADP+ <=> 2-Hydroxy-3-oxopropanoate + NADPH + H+ (R01747, EC 1.1.1.60). Catalysed by 2-hydroxy-3-oxopropionate reductase: Chy400_3607.
  N-Acetyl-D-glucosamine <=> N-Acetyl-D-mannosamine (R01207, EC 5.1.3.8). Catalysed by N-acylglucosamine 2-epimerase: Chy400_1209.
  Chitobiose <=> N-Acetyl-D-glucosamine. Chitobiose + H2O <=> 2 N-Acetyl-D-glucosamine (R00022, EC 3.2.1.52). Catalysed by beta-N-acetylhexosaminidase: Chy400_1215.
  Uroporphyrinogen I <=> Coproporphyrinogen I. Uroporphyrinogen I <=> Coproporphyrinogen I + 4 CO2 (R04972, EC 4.1.1.37). Catalysed by uroporphyrinogen decarboxylase: Chy400_2806.
  Protoporphyrin <=> Magnesium protoporphyrin. ATP + Protoporphyrin + Magnesium cation + H2O <=> ADP + Orthophosphate + Magnesium protoporphyrin + 2 H+ (R03877, EC 6.6.1.1). Catalysed by magnesium chelatase subunit H: Chy400_2800, Chy400_3403, Chy400_3634; magnesium chelatase subunit D: Chy400_0124, Chy400_0449; magnesium chelatase subunit I: Chy400_0448.
  Magnesium protoporphyrin <=> Magnesium protoporphyrin monomethyl ester. S-Adenosyl-L-methionine + Magnesium protoporphyrin <=> S-Adenosyl-L-homocysteine + Magnesium protoporphyrin monomethyl ester (R04237, EC 2.1.1.11). Catalysed by magnesium-protoporphyrin O-methyltransferase: Chy400_2797.
  Links NADPH + Magnesium protoporphyrin monomethyl ester and NADP+ + Divinylprotochlorophyllide. Magnesium protoporphyrin monomethyl ester + 3 NADPH + 3 H+ + 3 Oxygen <=> Divinylprotochlorophyllide + 3 NADP+ + 5 H2O (R10068, EC 1.14.13.81). Catalysed by magnesium-protoporphyrin IX monomethyl ester (oxidative) cyclase: Chy400_2799.
  Chlorophyllide <=> Chlorophyll a. Chlorophyllide + Phytyl diphosphate <=> Chlorophyll a + Diphosphate (R06284, EC 2.5.1.62). Catalysed by chlorophyll/bacteriochlorophyll a synthase: Chy400_0145, Chy400_2251.
  Protochlorophyllide <=> Chlorophyllide. Chlorophyllide + Oxidized ferredoxin + 2 ADP + 2 Orthophosphate <=> Protochlorophyllide + Reduced ferredoxin + 2 ATP + 2 H2O (R06282, EC 1.3.7.7). Catalysed by light-independent protochlorophyllide reductase subunit L: Chy400_2758; light-independent protochlorophyllide reductase subunit N: Chy400_2761; light-independent protochlorophyllide reductase subunit B: Chy400_2760.
  Divinylprotochlorophyllide <=> Protochlorophyllide. Protochlorophyllide + 2 Oxidized ferredoxin <=> Divinylprotochlorophyllide + 2 Reduced ferredoxin + 2 H+ (R11519, EC 1.3.7.13). Catalysed by 3,8-divinyl protochlorophyllide a 8-vinyl-reductase (ferredoxin): Chy400_2759.
  Heme <=> Heme O. Heme + H2O + trans,trans-Farnesyl diphosphate <=> Heme O + Diphosphate (R07411, EC 2.5.1.141). Catalysed by heme o synthase: Chy400_0033.
  Heme O <=> Heme A. Heme O + H2O + 2 Acceptor <=> Heme A + 2 Reduced acceptor (R07412, EC 1.17.99.9). Catalysed by heme a synthase: Chy400_1104.
  Hydroxyproline <=> L-1-Pyrroline-3-hydroxy-5-carboxylate. Hydroxyproline + NAD+ <=> L-1-Pyrroline-3-hydroxy-5-carboxylate + NADH + H+ (R03291, EC 1.5.1.2). Catalysed by pyrroline-5-carboxylate reductase: Chy400_2414.
  Hydroxyproline <=> L-1-Pyrroline-3-hydroxy-5-carboxylate. Hydroxyproline + NADP+ <=> L-1-Pyrroline-3-hydroxy-5-carboxylate + NADPH + H+ (R03293, EC 1.5.1.2). Catalysed by pyrroline-5-carboxylate reductase: Chy400_2414.
  L-Proline <=> D-Proline (R01255, EC 5.1.1.4). Catalysed by proline racemase: Chy400_3209.
  alpha-D-Ribose 1-phosphate <=> D-Ribose 5-phosphate (R01057, EC 5.4.2.2). Catalysed by phosphomannomutase / phosphoglucomutase: Chy400_1648.
  UMP <=> Uridine. UMP + H2O <=> Uridine + Orthophosphate (R00963, EC 3.1.3.5). Catalysed by 5'/3'-nucleotidase: Chy400_2898, Chy400_4110; 5'-nucleotidase / UDP-sugar diphosphatase: Chy400_3519.
  UMP <=> Uracil. UMP + Diphosphate <=> Uracil + 5-Phospho-alpha-D-ribose 1-diphosphate (R00966, EC 2.4.2.9). Catalysed by uracil phosphoribosyltransferase: Chy400_1663; pyrimidine operon attenuation protein / uracil phosphoribosyltransferase: Chy400_2042.
  UMP <=> Uridine. UTP + Uridine <=> UDP + UMP (R00967). Catalysed by uridine kinase: Chy400_1844.
  UMP <=> Uridine. GTP + Uridine <=> GDP + UMP (R00968, EC 2.7.1.48). Catalysed by uridine kinase: Chy400_1844.
  UMP <=> Uridine. ITP + Uridine <=> IDP + UMP (R00970). Catalysed by uridine kinase: Chy400_1844.
  UMP <=> Uridine. dGTP + Uridine <=> dGDP + UMP (R01880). Catalysed by uridine kinase: Chy400_1844.
  UMP <=> Uridine. dTTP + Uridine <=> dTDP + UMP (R02097). Catalysed by uridine kinase: Chy400_1844.
  UMP <=> Uridine. dCTP + Uridine <=> dCDP + UMP (R02327). Catalysed by uridine kinase: Chy400_1844.
  UMP <=> Uridine. dUTP + Uridine <=> dUDP + UMP (R02332). Catalysed by uridine kinase: Chy400_1844.
  Thiamin diphosphate <=> Thiamin monophosphate. Thiamin diphosphate + H2O <=> Thiamin monophosphate + Orthophosphate (R00615, EC 3.6.1.-). Catalysed by ribosome biogenesis GTPase / thiamine phosphate phosphatase: Chy400_1366.
  Thiamin diphosphate <=> Thiamin triphosphate. Thiamin diphosphate + ADP <=> Thiamin triphosphate + AMP (R11319, EC 2.7.4.3). Catalysed by adenylate kinase: Chy400_2577, Chy400_3202.
  Inositol 1-phosphate <=> myo-Inositol. Inositol 1-phosphate + H2O <=> myo-Inositol + Orthophosphate (R01185, EC 3.1.3.25). Catalysed by myo-inositol-1(or 4)-monophosphatase: Chy400_2936, Chy400_3622.
  Menaquinone <=> Menaquinol. Menaquinone + H+ + NADH <=> Menaquinol + NAD+ (R02964, EC 1.6.5.2). Catalysed by NAD(P)H dehydrogenase (quinone): Chy400_2778.
  2-Polyprenyl-6-methoxy-1,4-benzoquinone <=> 2-Polyprenyl-3-methyl-6-methoxy-1,4-benzoquinone. 2-Polyprenyl-6-methoxy-1,4-benzoquinone + S-Adenosyl-L-methionine <=> 2-Polyprenyl-3-methyl-6-methoxy-1,4-benzoquinone + S-Adenosyl-L-homocysteine (R08774). Catalysed by demethylmenaquinone methyltransferase / 2-methoxy-6-polyprenyl-1,4-benzoquinol methylase: Chy400_3931.
  L-Homocysteine <=> L-Methionine. S-Methyl-L-methionine + L-Homocysteine <=> 2 L-Methionine (R11063, EC 2.1.1.10). Catalysed by homocysteine S-methyltransferase: Chy400_3335.
  meso-2,6-Diaminoheptanedioate <=> UDP-N-acetylmuramoyl-L-alanyl-gamma-D-glutamyl-meso-2,6-diaminopimelate. ATP + UDP-N-acetylmuramoyl-L-alanyl-D-glutamate + meso-2,6-Diaminoheptanedioate <=> ADP + Orthophosphate + UDP-N-acetylmuramoyl-L-alanyl-gamma-D-glutamyl-meso-2,6-diaminopimelate (R02788, EC 6.3.2.13). Catalysed by UDP-N-acetylmuramoyl-L-alanyl-D-glutamate--2,6-diaminopimelate ligase: Chy400_2522.
  UDP-N-acetylmuramoyl-L-alanyl-gamma-D-glutamyl-meso-2,6-diaminopimelate <=> UDP-N-acetylmuramoyl-L-alanyl-D-glutamyl-6-carboxy-L-lysyl-D-alanyl-D-alanine. ATP + UDP-N-acetylmuramoyl-L-alanyl-gamma-D-glutamyl-meso-2,6-diaminopimelate + D-Alanyl-D-alanine <=> ADP + Orthophosphate + UDP-N-acetylmuramoyl-L-alanyl-D-glutamyl-6-carboxy-L-lysyl-D-alanyl-D-alanine (R04617, EC 6.3.2.10). Catalysed by Alr-MurF fusion protein: Chy400_1942; UDP-N-acetylmuramoyl-tripeptide--D-alanyl-D-alanine ligase: Chy400_0824.
  UDP-N-acetylmuramoyl-L-alanyl-D-glutamyl-6-carboxy-L-lysyl-D-alanyl-D-alanine <=> Undecaprenyl-diphospho-N-acetylmuramoyl-L-alanyl-D-glutamyl-meso-2,6-diaminopimeloyl-D-alanyl-D-alanine. UDP-N-acetylmuramoyl-L-alanyl-D-glutamyl-6-carboxy-L-lysyl-D-alanyl-D-alanine + di-trans,poly-cis-Undecaprenyl phosphate <=> UMP + Undecaprenyl-diphospho-N-acetylmuramoyl-L-alanyl-D-glutamyl-meso-2,6-diaminopimeloyl-D-alanyl-D-alanine (R05630, EC 2.7.8.13). Catalysed by phospho-N-acetylmuramoyl-pentapeptide-transferase: Chy400_0823.
  Undecaprenyl-diphospho-N-acetylmuramoyl-L-alanyl-D-glutamyl-meso-2,6-diaminopimeloyl-D-alanyl-D-alanine <=> Undecaprenyl-diphospho-N-acetylmuramoyl-(N-acetylglucosamine)-L-alanyl-D-glutamyl-meso-2,6-diaminopimeloyl-D-alanyl-D-alanine. Undecaprenyl-diphospho-N-acetylmuramoyl-L-alanyl-D-glutamyl-meso-2,6-diaminopimeloyl-D-alanyl-D-alanine + UDP-N-acetyl-alpha-D-glucosamine <=> Undecaprenyl-diphospho-N-acetylmuramoyl-(N-acetylglucosamine)-L-alanyl-D-glutamyl-meso-2,6-diaminopimeloyl-D-alanyl-D-alanine + UDP (R05032, EC 2.4.1.227). Catalysed by UDP-N-acetylglucosamine--N-acetylmuramyl-(pentapeptide) pyrophosphoryl-undecaprenol N-acetylglucosamine transferase: Chy400_0819.
  Sucrose <=> D-Glucose + D-Fructose. Sucrose + H2O <=> D-Fructose + D-Glucose (R00801, EC 3.2.1.20, 3.2.1.26). Catalysed by alpha-glucosidase: Chy400_2050; beta-fructofuranosidase: Chy400_2950.
  Sucrose <=> D-Fructose. Sucrose + Amylose <=> D-Fructose + Amylose (R01823, EC 2.4.1.4). Catalysed by amylosucrase: Chy400_2740.
  Cellobiose <=> D-Glucose. Cellobiose + H2O <=> 2 D-Glucose (R00306, EC 3.2.1.21). Catalysed by beta-glucosidase: Chy400_0406, Chy400_1175, Chy400_1177, Chy400_4178; beta-glucosidase: Chy400_0387, Chy400_1682.
  Cellobiose <=> D-Glucose 1-phosphate. Cellobiose + Orthophosphate <=> D-Glucose 1-phosphate + D-Glucose (R00952, EC 2.4.1.20). Catalysed by cellobiose phosphorylase: Chy400_4165.
  Cellodextrin <=> Cellobiose. Cellodextrin + (n-2) H2O <=> (n-2) D-Glucose + Cellobiose (R02887, EC 3.2.1.21). Catalysed by beta-glucosidase: Chy400_0406, Chy400_1175, Chy400_1177, Chy400_4178; beta-glucosidase: Chy400_0387, Chy400_1682.
  beta-D-Glucoside <=> D-Glucose. beta-D-Glucoside + H2O <=> D-Glucose + ROH (R03527, EC 3.2.1.21). Catalysed by beta-glucosidase: Chy400_0406, Chy400_1175, Chy400_1177, Chy400_4178; beta-glucosidase: Chy400_0387, Chy400_1682.
  2,5-Dioxopentanoate <=> 2-Oxoglutarate. 2,5-Dioxopentanoate + NAD+ + H2O <=> 2-Oxoglutarate + NADH + H+ (R11768, EC 1.2.1.-). Catalysed by alpha-ketoglutaric semialdehyde dehydrogenase: Chy400_1913.
  L-Xylulose <=> L-Xylulose 1-phosphate. ATP + L-Xylulose <=> ADP + L-Xylulose 1-phosphate (R01902, EC 2.7.1.5). Catalysed by rhamnulokinase: Chy400_2459.
  O-Succinyl-L-homoserine <=> 2-Oxobutanoate. O-Succinyl-L-homoserine + H2O <=> 2-Oxobutanoate + Succinate + Ammonia (R00999, EC 2.5.1.48). Catalysed by cystathionine gamma-synthase: Chy400_1581, Chy400_2028.
  O-Succinyl-L-homoserine <=> L-Homocysteine. O-Succinyl-L-homoserine + Hydrogen sulfide <=> L-Homocysteine + Succinate (R01288, EC 2.5.1.48). Catalysed by cystathionine gamma-synthase: Chy400_1581, Chy400_2028.
  (Indol-3-yl)acetamide <=> Indole-3-acetate. (Indol-3-yl)acetamide + H2O <=> Indole-3-acetate + Ammonia (R03096, EC 3.5.1.4). Catalysed by amidase: Chy400_0639, Chy400_1737.
  L-Formylkynurenine <=> Formylanthranilate. L-Formylkynurenine + H2O <=> Formylanthranilate + L-Alanine (R03936, EC 3.7.1.3). Catalysed by kynureninase: Chy400_1378.
  Anthranilate <=> L-Kynurenine. L-Kynurenine + H2O <=> Anthranilate + L-Alanine (R00987, EC 3.7.1.3). Catalysed by kynureninase: Chy400_1378.
  Nicotinate D-ribonucleotide <=> Nicotinate. Nicotinate D-ribonucleotide + Diphosphate + ADP + Orthophosphate <=> Nicotinate + 5-Phospho-alpha-D-ribose 1-diphosphate + ATP + H2O + H+ (R01724, EC 6.3.4.21). Catalysed by nicotinate phosphoribosyltransferase: Chy400_0205.
  Nicotinate D-ribonucleotide <=> Nicotinate D-ribonucleoside. Nicotinate D-ribonucleotide + H2O <=> Nicotinate D-ribonucleoside + Orthophosphate (R03346, EC 3.1.3.5). Catalysed by 5'/3'-nucleotidase: Chy400_2898, Chy400_4110; 5'-nucleotidase / UDP-sugar diphosphatase: Chy400_3519.
  Nicotinate D-ribonucleoside <=> Nicotinate. Nicotinate D-ribonucleoside + Orthophosphate <=> Nicotinate + alpha-D-Ribose 1-phosphate + H+ (R02295, EC 2.4.2.1). Catalysed by purine-nucleoside phosphorylase: Chy400_3165.
  NAD+ <=> NADP+. ATP + NAD+ <=> ADP + NADP+ (R00104, EC 2.7.1.23). Catalysed by NAD+ kinase: Chy400_1167.
  NAD+ <=> Nicotinamide. NAD+ + Histone N6-acetyl-L-lysine + H2O <=> Nicotinamide + Histone-L-lysine + O-Acetyl-ADP-ribose + H+ (R10633, EC 2.3.1.286). Catalysed by NAD-dependent protein deacetylase/lipoamidase: Chy400_3175.
  NAD+ <=> Nicotinamide. NAD+ + Protein N6-acetyl-L-lysine + H2O <=> Nicotinamide + Protein lysine + O-Acetyl-ADP-ribose + H+ (R10634, EC 2.3.1.286). Catalysed by NAD-dependent protein deacetylase/lipoamidase: Chy400_3175.
  dGDP <=> dGTP. dGTP + Pyruvate <=> dGDP + Phosphoenolpyruvate (R01858, EC 2.7.1.40). Catalysed by pyruvate kinase: Chy400_3375.
  dGDP <=> dGMP. ATP + dGMP <=> ADP + dGDP (R02090, EC 2.7.4.8). Catalysed by guanylate kinase: Chy400_1690.
  dCDP <=> dCMP. ATP + dCMP <=> ADP + dCDP (R01665, EC 2.7.4.25). Catalysed by CMP/dCMP kinase: Chy400_1061.
  Links Enzyme N6-(lipoyl)lysine + 4-Methyl-2-oxopentanoate and [Dihydrolipoyllysine-residue (2-methylpropanoyl)transferase] S-(3-methylbutanoyl)dihydrolipoyllysine. 4-Methyl-2-oxopentanoate + Enzyme N6-(lipoyl)lysine <=> [Dihydrolipoyllysine-residue (2-methylpropanoyl)transferase] S-(3-methylbutanoyl)dihydrolipoyllysine + CO2 (R01702, EC 1.2.4.4). Catalysed by 2-oxoisovalerate dehydrogenase E1 component subunit alpha: Chy400_1834; 2-oxoisovalerate dehydrogenase E1 component subunit beta: Chy400_1833.
  L-Alanine <=> D-Alanine (R00401, EC 5.1.1.1). Catalysed by Alr-MurF fusion protein: Chy400_1942.
  2,3-Dihydroxytoluene <=> 2-Hydroxy-6-keto-2,4-heptadienoate. 2,3-Dihydroxytoluene + Oxygen <=> 2-Hydroxy-6-keto-2,4-heptadienoate (R04089, EC 1.13.11.2). Catalysed by catechol 2,3-dioxygenase: Chy400_3021.
  4-Guanidinobutanamide <=> 4-Guanidinobutanoate. 4-Guanidinobutanamide + H2O <=> 4-Guanidinobutanoate + Ammonia (R03180, EC 3.5.1.4). Catalysed by amidase: Chy400_0639, Chy400_1737.
  Indole <=> L-Tryptophan. L-Serine + Indole <=> L-Tryptophan + H2O (R00674, EC 4.2.1.20). Catalysed by tryptophan synthase alpha chain: Chy400_0739; tryptophan synthase beta chain: Chy400_2924; tryptophan synthase beta chain: Chy400_1532.
  O-Phospho-L-serine <=> L-Cysteine. O-Phospho-L-serine + Hydrogen sulfide <=> L-Cysteine + Orthophosphate (R07274, EC 2.5.1.47). Catalysed by cysteine synthase: Chy400_1463.
  Thiamine <=> 5-(2-Hydroxyethyl)-4-methylthiazole + 4-Amino-5-hydroxymethyl-2-methylpyrimidine. Thiamine + H2O <=> 4-Amino-5-hydroxymethyl-2-methylpyrimidine + 5-(2-Hydroxyethyl)-4-methylthiazole + H+ (R02133, EC 3.5.99.2). Catalysed by thiaminase (transcriptional activator TenA): Chy400_0862.
  4-Amino-5-aminomethyl-2-methylpyrimidine <=> 4-Amino-5-hydroxymethyl-2-methylpyrimidine. 4-Amino-5-aminomethyl-2-methylpyrimidine + H2O <=> 4-Amino-5-hydroxymethyl-2-methylpyrimidine + Ammonia (R09993, EC 3.5.99.2). Catalysed by thiaminase (transcriptional activator TenA): Chy400_0862.
  Tryptamine <=> Indole-3-acetaldehyde. Tryptamine + H2O + Oxygen <=> Indole-3-acetaldehyde + Ammonia + Hydrogen peroxide (R02173, EC 1.4.3.4). Catalysed by monoamine oxidase: Chy400_1500.
  Androstenedione <=> Androsta-1,4-diene-3,17-dione. Androstenedione + Acceptor <=> Androsta-1,4-diene-3,17-dione + Reduced acceptor (R09884, EC 1.3.99.4). Catalysed by 3-oxosteroid 1-dehydrogenase: Chy400_0402.
  Thymine <=> Thymidine. Thymidine + Orthophosphate <=> Thymine + 2-Deoxy-D-ribose 1-phosphate (R01570, EC 2.4.2.2). Catalysed by pyrimidine-nucleoside phosphorylase: Chy400_0507.
  Thymidine <=> dTMP. ATP + Thymidine <=> ADP + dTMP (R01567, EC 2.7.1.21). Catalysed by thymidine kinase: Chy400_2487.
  Thymidine <=> dTMP. dTMP + H2O <=> Thymidine + Orthophosphate (R01569, EC 3.1.3.5). Catalysed by 5'/3'-nucleotidase: Chy400_2898, Chy400_4110; 5'-nucleotidase / UDP-sugar diphosphatase: Chy400_3519.
  3-Hydroxypimeloyl-CoA <=> 3-Oxopimeloyl-CoA. 3-Hydroxypimeloyl-CoA + NAD+ <=> 3-Oxopimeloyl-CoA + NADH + H+ (R05305, EC 1.1.1.35). Catalysed by 3-hydroxyacyl-CoA dehydrogenase: Chy400_3477.
  3-Oxopimeloyl-CoA <=> Glutaryl-CoA. 3-Oxopimeloyl-CoA + CoA <=> Glutaryl-CoA + Acetyl-CoA (R05586, EC 2.3.1.16). Catalysed by acetyl-CoA acyltransferase: Chy400_3476.
  Biotin <=> Biotinyl-5'-AMP. ATP + Biotin <=> Diphosphate + Biotinyl-5'-AMP (R01074, EC 6.3.4.15). Catalysed by BirA family transcriptional regulator, biotin operon repressor / biotin---[acetyl-CoA-carboxylase] ligase: Chy400_0516.
  Biotinyl-5'-AMP <=> Holo-[carboxylase]. Biotinyl-5'-AMP + Apo-[carboxylase] <=> AMP + Holo-[carboxylase] (R05145, EC 6.3.4.15). Catalysed by BirA family transcriptional regulator, biotin operon repressor / biotin---[acetyl-CoA-carboxylase] ligase: Chy400_0516.
  ADP-glucose <=> alpha-Maltose 1-phosphate. ADP-glucose + D-Glucose 1-phosphate <=> ADP + alpha-Maltose 1-phosphate (R11530, EC 2.4.1.342). Catalysed by alpha-maltose-1-phosphate synthase: Chy400_3319.
  alpha-Maltose 1-phosphate <=> Amylose. alpha-Maltose 1-phosphate + Amylose(n) <=> Orthophosphate + Amylose(n+2) (R09994, EC 2.4.99.16). Catalysed by starch synthase (maltosyl-transferring): Chy400_1270.
  Starch <=> Dextrin. Starch <=> Dextrin + Maltose (R02112, EC 3.2.1.1, 3.2.1.133). Catalysed by alpha-amylase: Chy400_0553, Chy400_3804; cyclomaltodextrinase / maltogenic alpha-amylase / neopullulanase: Chy400_0529; maltose alpha-D-glucosyltransferase / alpha-amylase: Chy400_1271.
  Cyclomaltodextrin <=> Maltodextrin. Cyclomaltodextrin + H2O <=> Maltodextrin (R03122, EC 3.2.1.54). Catalysed by cyclomaltodextrinase / maltogenic alpha-amylase / neopullulanase: Chy400_0529.
  Maltodextrin <=> Maltose. Maltodextrin + H2O <=> Maltose (R11262, EC 3.2.1.1, 3.2.1.133). Catalysed by alpha-amylase: Chy400_0553, Chy400_3804; cyclomaltodextrinase / maltogenic alpha-amylase / neopullulanase: Chy400_0529; maltose alpha-D-glucosyltransferase / alpha-amylase: Chy400_1271.
  Maltose <=> D-Glucose. Maltose + H2O <=> 2 D-Glucose (R00028, EC 3.2.1.20). Catalysed by alpha-glucosidase: Chy400_2050.
  Maltose <=> alpha,alpha-Trehalose (R01557, EC 5.4.99.16). Catalysed by maltose alpha-D-glucosyltransferase / alpha-amylase: Chy400_1271.
  Maltose <=> D-Glucose. Amylose + n D-Glucose <=> n Maltose (R05196, EC 2.4.1.25). Catalysed by 4-alpha-glucanotransferase: Chy400_3434, Chy400_4186.
  S-Adenosyl-L-homocysteine <=> S-Inosyl-L-homocysteine. S-Adenosyl-L-homocysteine + H2O <=> S-Inosyl-L-homocysteine + Ammonia (R00193, EC 3.5.4.28). Catalysed by 5-methylthioadenosine/S-adenosylhomocysteine deaminase: Chy400_1998, Chy400_2056.
  Tetrahydrobiopterin <=> 4a-Hydroxytetrahydrobiopterin. L-Phenylalanine + Tetrahydrobiopterin + Oxygen <=> L-Tyrosine + 4a-Hydroxytetrahydrobiopterin (R07211, EC 1.14.16.1). Catalysed by phenylalanine-4-hydroxylase: Chy400_3030.
  4a-Hydroxytetrahydrobiopterin <=> Dihydrobiopterin. 4a-Hydroxytetrahydrobiopterin <=> Dihydrobiopterin + H2O (R04734, EC 4.2.1.96). Catalysed by 4a-hydroxytetrahydrobiopterin dehydratase: Chy400_3417.
  O-Acetyl-L-serine <=> S-Sulfo-L-cysteine. O-Acetyl-L-serine + Thiosulfate <=> S-Sulfo-L-cysteine + Acetate (R03132, EC 2.5.1.144). Catalysed by S-sulfo-L-cysteine synthase (O-acetyl-L-serine-dependent): Chy400_3759.
  Naringenin 7-O-beta-D-glucoside <=> Naringin. Naringin + H2O <=> Naringenin 7-O-beta-D-glucoside + beta-L-Rhamnose (R13064, EC 3.2.1.40). Catalysed by alpha-L-rhamnosidase: Chy400_0388.
  Naringenin <=> Naringenin 7-O-beta-D-glucoside. Naringenin 7-O-beta-D-glucoside + H2O <=> Naringenin + beta-D-Glucose (R13081, EC 3.2.1.21). Catalysed by beta-glucosidase: Chy400_0406, Chy400_1175, Chy400_1177, Chy400_4178; beta-glucosidase: Chy400_0387, Chy400_1682.
  Tyramine <=> 4-Hydroxyphenylacetaldehyde. Tyramine + H2O + Oxygen <=> 4-Hydroxyphenylacetaldehyde + Ammonia + Hydrogen peroxide (R02382, EC 1.4.3.4). Catalysed by monoamine oxidase: Chy400_1500.
  (S)-4-Hydroxymandelonitrile <=> Dhurrin. Dhurrin + H2O <=> (S)-4-Hydroxymandelonitrile + beta-D-Glucose (R10035, EC 3.2.1.21). Catalysed by beta-glucosidase: Chy400_0406, Chy400_1175, Chy400_1177, Chy400_4178; beta-glucosidase: Chy400_0387, Chy400_1682.
  Sphinganine 1-phosphate <=> Ethanolamine phosphate. Sphinganine 1-phosphate <=> Ethanolamine phosphate + Hexadecanal (R02464, EC 4.1.2.27). Catalysed by sphinganine-1-phosphate aldolase: Chy400_2247.
  Molybdoenzyme molybdenum cofactor <=> Guanylyl molybdenum cofactor. Molybdoenzyme molybdenum cofactor + GTP <=> Guanylyl molybdenum cofactor + Diphosphate (R11581, EC 2.7.7.77). Catalysed by molybdenum cofactor guanylyltransferase: Chy400_2698.
  Molybdoenzyme molybdenum cofactor <=> Cytidylyl molybdenum cofactor. Molybdoenzyme molybdenum cofactor + CTP <=> Cytidylyl molybdenum cofactor + Diphosphate (R11582, EC 2.7.7.76). Catalysed by molybdenum cofactor cytidylyltransferase: Chy400_1119.
  Dopamine <=> 3,4-Dihydroxyphenylacetaldehyde. Dopamine + H2O + Oxygen <=> 3,4-Dihydroxyphenylacetaldehyde + Ammonia + Hydrogen peroxide (R04300, EC 1.4.3.4). Catalysed by monoamine oxidase: Chy400_1500.
  3-Methoxytyramine <=> 3-Methoxy-4-hydroxyphenylacetaldehyde. 3-Methoxytyramine + H2O + Oxygen <=> 3-Methoxy-4-hydroxyphenylacetaldehyde + Hydrogen peroxide + Ammonia (R04890, EC 1.4.3.4). Catalysed by monoamine oxidase: Chy400_1500.
  5-Oxoproline <=> L-Glutamate. ATP + 5-Oxoproline + 2 H2O <=> ADP + Orthophosphate + L-Glutamate (R00251, EC 3.5.2.9). Catalysed by 5-oxoprolinase (ATP-hydrolysing) subunit A: Chy400_1437; 5-oxoprolinase (ATP-hydrolysing) subunit B: Chy400_1436; 5-oxoprolinase (ATP-hydrolysing) subunit C: Chy400_1589.
  Propanoate <=> Propanoyl-CoA. ATP + Propanoate + CoA <=> ADP + Orthophosphate + Propanoyl-CoA (R00920, EC 6.2.1.13). Catalysed by acetate---CoA ligase (ADP-forming): Chy400_4237.
  Propanoate <=> Propanoyl-CoA. ATP + Propanoate + CoA <=> AMP + Diphosphate + Propanoyl-CoA (R00925, EC 6.2.1.1, 6.2.1.17). Catalysed by acetyl-CoA synthetase: Chy400_0003; propionyl-CoA synthetase: Chy400_0002.
  D-Tagatose 6-phosphate <=> D-Tagatose 1,6-bisphosphate. D-Tagatose 6-phosphate + ATP <=> D-Tagatose 1,6-bisphosphate + ADP (R03236, EC 2.7.1.11). Catalysed by 6-phosphofructokinase 1: Chy400_0944; ATP-dependent phosphofructokinase / diphosphate-dependent phosphofructokinase: Chy400_0274.
  D-Tagatose 1,6-bisphosphate <=> D-Glyceraldehyde 3-phosphate. D-Tagatose 1,6-bisphosphate <=> Glycerone phosphate + D-Glyceraldehyde 3-phosphate (R01069, EC 4.1.2.40). Catalysed by tagatose 1,6-diphosphate aldolase: Chy400_1171.
  D-Tagatose 6-phosphate <=> D-Tagatose 1,6-bisphosphate. CTP + D-Tagatose 6-phosphate <=> CDP + D-Tagatose 1,6-bisphosphate (R03237, EC 2.7.1.11). Catalysed by 6-phosphofructokinase 1: Chy400_0944.
  D-Tagatose 6-phosphate <=> D-Tagatose 1,6-bisphosphate. UTP + D-Tagatose 6-phosphate <=> UDP + D-Tagatose 1,6-bisphosphate (R03238, EC 2.7.1.11). Catalysed by 6-phosphofructokinase 1: Chy400_0944.
  D-Tagatose 6-phosphate <=> D-Tagatose 1,6-bisphosphate. ITP + D-Tagatose 6-phosphate <=> IDP + D-Tagatose 1,6-bisphosphate (R03239, EC 2.7.1.11). Catalysed by 6-phosphofructokinase 1: Chy400_0944.
  myo-Inositol 4-phosphate <=> myo-Inositol. myo-Inositol 4-phosphate + H2O <=> myo-Inositol + Orthophosphate (R01186, EC 3.1.3.25). Catalysed by myo-inositol-1(or 4)-monophosphatase: Chy400_2936, Chy400_3622.
  Glycerone <=> Glycerone phosphate. Phosphoenolpyruvate + Glycerone <=> Pyruvate + Glycerone phosphate (R01012, EC 2.7.1.121). Catalysed by phosphoenolpyruvate---glycerone phosphotransferase subunit DhaK: Chy400_3554; phosphoenolpyruvate---glycerone phosphotransferase subunit DhaL: Chy400_1441, Chy400_3553; phosphoenolpyruvate---glycerone phosphotransferase subunit DhaM: Chy400_1442.
  Agmatine <=> N-Carbamoylputrescine. Agmatine + H2O <=> N-Carbamoylputrescine + Ammonia (R01416, EC 3.5.3.12). Catalysed by agmatine deiminase: Chy400_3566.
  N-Carbamoylputrescine <=> Putrescine. N-Carbamoylputrescine + H2O <=> Putrescine + CO2 + Ammonia (R01152, EC 3.5.1.53). Catalysed by N-carbamoylputrescine amidase: Chy400_3565.
  Putrescine <=> 4-Aminobutyraldehyde. Putrescine + Pyruvate <=> 4-Aminobutyraldehyde + L-Alanine (R08714, EC 2.6.1.113). Catalysed by putrescine---pyruvate transaminase: Chy400_2377.
  L-Noradrenaline <=> 3,4-Dihydroxymandelaldehyde. L-Noradrenaline + H2O + Oxygen <=> 3,4-Dihydroxymandelaldehyde + Ammonia + Hydrogen peroxide (R02532, EC 1.4.3.4). Catalysed by monoamine oxidase: Chy400_1500.
  3,4-Dihydroxymandelaldehyde <=> L-Adrenaline. L-Adrenaline + H2O + Oxygen <=> 3,4-Dihydroxymandelaldehyde + Methylamine + Hydrogen peroxide (R02919, EC 1.4.3.4). Catalysed by monoamine oxidase: Chy400_1500.
  L-Metanephrine <=> 3-Methoxy-4-hydroxyphenylglycolaldehyde. L-Metanephrine + H2O + Oxygen <=> 3-Methoxy-4-hydroxyphenylglycolaldehyde + Hydrogen peroxide + Methylamine (R04894, EC 1.4.3.4). Catalysed by monoamine oxidase: Chy400_1500.
  3,4-Dihydroxymandelaldehyde <=> 3,4-Dihydroxyphenylethyleneglycol. 3,4-Dihydroxyphenylethyleneglycol + NAD+ <=> 3,4-Dihydroxymandelaldehyde + NADH + H+ (R04880, EC 1.1.1.1). Catalysed by alcohol dehydrogenase: Chy400_1218; alcohol dehydrogenase, propanol-preferring: Chy400_1218, Chy400_2455, Chy400_3043.
  L-Normetanephrine <=> 3-Methoxy-4-hydroxyphenylglycolaldehyde. L-Normetanephrine + H2O + Oxygen <=> 3-Methoxy-4-hydroxyphenylglycolaldehyde + Ammonia + Hydrogen peroxide (R04893, EC 1.4.3.4). Catalysed by monoamine oxidase: Chy400_1500.
  N-Methylhydantoin <=> N-Carbamoylsarcosine. ATP + N-Methylhydantoin + 2 H2O <=> ADP + Orthophosphate + N-Carbamoylsarcosine (R03187, EC 3.5.2.14). Catalysed by N-methylhydantoinase A: Chy400_2437; N-methylhydantoinase B: Chy400_2436.

This pathway is Metabolic pathways - Chloroflexus aurantiacus Y-400-fl.
KEGG pathway chl01100
